Generated by homology with MetaCyc database (JunGeng/Microbiota-D3): 5-aminoimidazole ribonucleotide biosynthesis II
Organism: Parasutterella excrementihominis YIT 11859
4 reactions and 4 genes.

1. phosphoribosylaminemdashglycine ligase;phosphoribosylglycinamidine synthetase;phosphoribosylglycinamide ligase (GLYRIBONUCSYN-RXN), EC 6.3.4.13
   5-phospho-beta-D-ribosylamine + ATP + glycine → N1-(5-phospho-beta-D-ribosyl)glycinamide + ADP + H+ + phosphate  (system)
   Genes: purD

2. phosphoribosylformylglycinamidine synthase;phosphoribosylformylglycinamide synthetase;phosphoribosylformylglycinamidine synthetase (FGAMSYN-RXN), EC 6.3.5.3
   N2-formyl-N1-(5-phospho-beta-D-ribosyl)glycinamide + ATP + L-glutamine + H2O → 2-(formamido)-N1-(5-phospho-beta-D-ribosyl)acetamidine + ADP + L-glutamate + H+ + phosphate  (system)
   Genes: purL

3. phosphoribosylformylglycinamidine cyclo-ligase;phosphoribosylformylglycinamide cyclo-ligase;phosphoribosylaminoimidazole synthetase (AIRS-RXN), EC 6.3.3.1
   2-(formamido)-N1-(5-phospho-beta-D-ribosyl)acetamidine + ATP → 5-amino-1-(5-phospho-beta-D-ribosyl)imidazole + ADP + H+ + phosphate  (system)
   Genes: purM

4. amidophosphoribosyltransferase;phosphoribosylpyrophosphate amidotransferase (PRPPAMIDOTRANS-RXN), EC 2.4.2.14
   5-phospho-beta-D-ribosylamine + L-glutamate + diphosphate ⇌ L-glutamine + 5-phospho-alpha-D-ribose 1-diphosphate + H2O  (system)
   Genes: purF